GCF_001421785 (apachecolab/GEM-Generation-Pipeline): Nucleotides
Organism: an organism or community that the file does not name
4 reactions and 4 genes.
The model file names no subsystems; reactions are grouped by the subsystem or pathway that their identifiers have in BiGG, VMH, KEGG or MetaCyc, so a group may be only a fragment of its pathway.

- DAMP + DATP <=> 2 DADP in the cytosol. Adenylate kinase (d form), encoded by WP_056423617.1.
- ADPglucose + H2O => AMP + D-Glucose 1-phosphate + 2 H+ in the cytosol. ADPglucose diphosphatase (EC 3.6.1.13, 3.6.1.21, 3.6.1.9), no gene assigned.
- H2O + 3'-Phosphoadenylyl sulfate => Adenosine 5'-phosphosulfate + Phosphate in the cytosol. 3'-Phospho-5'-adenylyl sulfate 3'-phosphohydrolase (EC 3.1.3.7), encoded by WP_056423760.1.
- ATP + H+ + Sulfate => Adenosine 5'-phosphosulfate + Diphosphate in the cytosol. Sulfate adenylyltransferase (EC 2.7.7.4), encoded by WP_056423755.1 or WP_056423757.1 or (WP_056423755.1 and WP_056423757.1).

Genes: WP_056423617.1, WP_056423760.1, WP_056423755.1, WP_056423757.1